Aminobenzoate degradation in Propionibacterium acnes (strain KPA171202 / DSM 16379)
Subsystem of Path2Models BMID000000141310, a genome-scale metabolic model of Propionibacterium acnes (strain KPA171202 / DSM 16379). It holds 8 reactions and 6 genes.
The model assigns no subsystems; reactions are grouped by the KEGG pathway of their KEGG reaction, so a group may be only a fragment of its pathway. Arrows are two-way because the pipeline did not curate directions.

reaction | equation | compartment | EC | gene rule | PMID
MNXR1863_i: (S)-3-Hydroxybutanoyl-CoA hydro-lyase | H2O + crotonoyl-CoA(4-) ⇌ (S)-3-hydroxybutanoyl-CoA(4-) | intracellular | 4.2.1.-, 4.2.1.116, 4.2.1.17, 4.2.1.55 | PPA1899 or MetaCyc_GHO9_1914_MONOMER | -
MNXR60528_i: R07833 | CoA + 3-hydroxy-5- oxohexanoyl-CoA ⇌ acetyl-CoA(4-) + (S)-3-hydroxybutanoyl-CoA(4-) | intracellular | 2.3.1.- | PPA0037 | -
MNXR6101_i: Anthranilate,NADH:oxygen oxidoreductase (1,2-hydroxylating, deaminating, decarboxylating) | 3 H(+) + NADH(2-) + anthranilate + dioxygen ⇌ CO(2) + NH4(+) + catechol + NAD(+) | intracellular | 1.14.12.1 | PPA1547 | -
MNXR5836_i: Anthranilate,NADPH:oxygen oxidoreductase (1,2-hydroxylating, deaminating, decarboxylating) | 3 H(+) + anthranilate + dioxygen + NADPH ⇌ CO(2) + NH4(+) + catechol + NADP(+) | intracellular | 1.14.12.1 | PPA1547 | -
MNXR59847_i: R05420 | H2O + 4-sulfomuconolactone ⇌ H(+) + maleylacetate + HSO(3)(-) | intracellular | 3.1.1.-, 3.1.1.92 | PPA1620 | -
MNXR59877_i: R05548 | H2O + paraoxon ⇌ 2 H(+) + diethylphosphate + 4-nitrophenolate | intracellular | 3.1.8.1 | MetaCyc_GHO9_890_MONOMER | -
MNXR36186_i: R05486 | H2O + diethylthiophosphate ⇌ H(+) + diethylphosphate + hydrogen sulfide | intracellular | - | - | -
MNXR16090_i: R05421 | H2O + parathion ⇌ 2 H(+) + diethylthiophosphate + 4-nitrophenolate | intracellular | 3.1.8.1 | MetaCyc_GHO9_890_MONOMER | -

Genes: PPA1899, MetaCyc_GHO9_1914_MONOMER, PPA1547, PPA0037, PPA1620, MetaCyc_GHO9_890_MONOMER